One subsystem of 1261065.4 (emmamglass/bacterialvaginosis_interactions), a genome-scale metabolic model of Gardnerella vaginalis JCP8070: 3 reactions and 2 genes.
The model file names no subsystems; reactions are grouped by the subsystem or pathway that their identifiers have in BiGG, VMH, KEGG or MetaCyc, so a group may be only a fragment of its pathway.
The model names genes by KEGG entries, such as gvh:HMPREF9231_0704. These are probably homologs, not this organism's own genes.

- 4-(Phosphonooxy)-threonine + H2O -> 4-Hydroxy-L-threonine + Phosphate in the cytosol. O-Phospho-4-hydroxy-L-threonine phospho-lyase (adding water) (EC 4.2.3.1), encoded by gvh:HMPREF9231_0704.
- Pyridoxol + NADP <-> Pyridoxal + NADPH + H+ in the cytosol. PYRIDOXINE-4-DEHYDROGENASE-RXN (EC 1.1.1.65), encoded by gvg:HMPREF0421_20336.
- ATP + Pyridoxal <-> Pyridoxal phosphate + ADP + H+ in the cytosol. ATP:pyridoxal 5'-phosphotransferase (EC 2.7.1.35), no gene assigned.

Subsystem: Vitamin B6 metabolism